bin12.mdl (vicru93/Community-scale-metabolic-modelling-in-AD): genome-scale metabolic model of an organism or community that the file does not name
File bin12.mdl.xml in the GitHub repository vicru93/Community-scale-metabolic-modelling-in-AD.

The model has 1026 reactions, 1018 metabolites and 944 genes. Metabolites by compartment: cytosol 923, extracellular space 95.
The model file names no subsystems; reactions are grouped by the subsystem or pathway that their identifiers have in BiGG, VMH, KEGG or MetaCyc, so a group may be only a fragment of its pathway.

Subsystems (reactions, genes):
- Reactions with no subsystem: 133, 173
- Exchange and demand reactions: 97, 0
- Purine metabolism: 63, 76
- Transport: 55, 73
- Pyrimidine metabolism: 49, 47
- Fatty acid biosynthesis: 35, 30
- Glycerophospholipid metabolism: 33, 10
- Valine, leucine and isoleucine degradation: 20, 14
- Porphyrin and chlorophyll metabolism: 20, 9
- Glycolysis / Gluconeogenesis: 18, 39
- Glycine, serine and threonine metabolism: 18, 24
- Arginine and proline metabolism: 17, 18
- Alanine, aspartate and glutamate metabolism: 16, 46
- Histidine metabolism: 16, 14
- Terpenoid backbone biosynthesis: 15, 20
- Lipopolysaccharide biosynthesis: 15, 24
- Cysteine and methionine metabolism: 15, 22
- Nicotinate and nicotinamide metabolism: 14, 25
- Transport, Inner Membrane: 13, 11
- Citrate cycle (TCA cycle): 13, 25
- Folate biosynthesis: 12, 14
- Phenylalanine, tyrosine and tryptophan biosynthesis: 11, 12
- Transport, extracellular: 11, 22
- Pantothenate and CoA biosynthesis: 10, 9
- Lysine biosynthesis: 10, 15
- Ubiquinone and other terpenoid-quinone biosynthesis: 10, 16
- Galactose metabolism: 9, 18
- Fatty Acid Degradation: 9, 3
- Amino sugar and nucleotide sugar metabolism: 9, 13
- Pentose phosphate pathway: 9, 24
- Peptidoglycan biosynthesis: 8, 13
- Murein Recycling: 8, 8
- One carbon pool by folate: 8, 10
- Inorganic Ion Transport and Metabolism: 8, 5
- Pyruvate metabolism: 8, 17
- Cell Envelope Biosynthesis: 7, 5
- Fructose and mannose metabolism: 6, 9
- Starch and sucrose metabolism: 6, 17
- Streptomycin biosynthesis: 6, 16
- Vitamin B6 metabolism: 6, 8
- Cofactor and Prosthetic Group Biosynthesis: 6, 2
- Alternate Carbon Metabolism: 6, 14
- Nitrogen metabolism: 6, 8
- Fatty acid elongation: 6, 1
- Propanoate metabolism: 6, 13
- Valine, leucine and isoleucine biosynthesis: 6, 6
- Transport, Outer Membrane Porin: 6, 4
- biotin biosynthesis I: 6, 6
- Tryptophan metabolism: 5, 3
- superpathway of chorismate metabolism: 4, 3
- Methane metabolism: 4, 6
- Tyrosine metabolism: 4, 7
- Sulfur metabolism: 4, 11
- Lysine degradation: 3, 1
- Cysteine Metabolism: 3, 10
- Carotenoid biosynthesis: 3, 2
- Oxidative Phosphorylation: 3, 8
- Riboflavin metabolism: 3, 4
- Glyoxylate and dicarboxylate metabolism: 3, 6
- D-Glutamine and D-glutamate metabolism: 3, 6
- Glutathione metabolism: 3, 8
- D-Alanine metabolism: 3, 5
- beta-Alanine metabolism: 3, 6
- Benzoate degradation: 2, 6
- Amino Acid Metabolism: 2, 1
- Taurine and hypotaurine metabolism: 2, 4
- Inositol phosphate metabolism: 2, 2
- Carbon fixation in photosynthetic organisms: 2, 8
- Carbon fixation pathways in prokaryotes: 2, 8
- Lipoic acid metabolism: 2, 2
- Murein Biosynthesis: 2, 2
- Citric Acid Cycle: 2, 4
- Butanoate metabolism: 2, 14
- Phenylalanine metabolism: 2, 9
- Fatty acid activation: 2, 12
- enterobacterial common antigen biosynthesis: 2, 4
- Thiamine metabolism: 2, 2
- long-chain fatty acid activation: 2, 12
- Nucleotide Salvage Pathway: 2, 2
- molybdenum cofactor biosynthesis: 2, 4
- Pentose and glucuronate interconversions: 1, 3
- superpathway of (Kdo)2-lipid A biosynthesis: 1, 2
- Selenoamino acid metabolism: 1, 2
- Cyanoamino acid metabolism: 1, 1
- Peptidoglycan Metabolism: 1, 2
- Purine and Pyrimidine Biosynthesis: 1, 2
- 1,3-propanediol biosynthesis (engineered): 1, 2
- superoxide radicals degradation: 1, 6
- Respiration: 1, 2
- Oxidoreduction of electron transfer metabolites: 1, 4
- rubber biosynthesis: 1, 2
- Lipopolysaccharide Biosynthesis / Recycling: 1, 2
- Lipid A-core biosynthesis (E. coli K-12): 1, 4
- Methionine Metabolism: 1, 2
- trehalose degradation III: 1, 2
- acetoin degradation: 1, 1
- hydrogen oxidation III (anaerobic, NADP): 1, 1
- aerobic respiration I (cytochrome c): 1, 4
- Transport, Nuclear: 1, 1
- Nucleotide Metabolism: 1, 2
- Aminobenzoate degradation: 1, 2
- 9-decynoate biosynthesis: 1, 2
- Cofactor and Prosthetic Group Metabolism: 1, 2
- sedoheptulose bisphosphate bypass: 1, 2
- ROS Detoxification: 1, 2
- Glycerolipid metabolism: 1, 2
- thiazole biosynthesis II (aerobic bacteria): 1, 2
- pyruvate fermentation to acetate and lactate I: 1, 2
- bis(tungstenpterin) cofactor biosynthesis: 1, 2
- Transport, Mitochondrial: 1, 2
- ATP biosynthesis: 1, 16
- assimilatory sulfate reduction III: 1, 2
- Entner-Doudoroff pathway III (semi-phosphorylative): 1, 2
- thioredoxin pathway: 1, 4
- glycogen degradation I: 1, 2
- thiazole component of thiamine diphosphate biosynthesis I: 1, 3
- aminopropanol phosphate biosynthesis II: 1, 0
- Transport, Vacuolar: 1, 0
- L-lysine degradation VII: 1, 0
- L-lysine biosynthesis I: 1, 0
- Teichoic acid biosynthesis: 1, 0
- Synthesis and degradation of ketone bodies: 1, 0
- L-isoleucine degradation I: 1, 0
- Fatty acid synthesis: 1, 0
- L-valine degradation I: 1, 0
- ophiobolin F biosynthesis: 1, 0
- Quinone Biosynthesis: 1, 0

Biomass reaction GramNegativeBiomass: 0.0121667 DNA + 0.544167 Protein + 0.191167 mRNA + 0.00160004 CoA + 0.00160004 ACP + 0.00160004 NAD + 0.00160004 NADP + 0.00160004 K+ + 0.00160004 Mg + 0.00160004 fe3 + 0.00160004 Ca2+ + 0.00160004 Cl- + 0.00160004 Co2+ + 0.00160004 Cu2+ + 0.00160004 FAD + 0.00160004 Fe2+ + 0.00160004 Mn2+ + 0.00160004 Sulfate + 0.00160004 Zn2+ + 0.00160004 Pyridoxal phosphate + 0.00160004 Riboflavin + 0.00160004 S-Adenosyl-L-methionine + 0.00160004 10-Formyltetrahydrofolate + 0.00160004 Tetrahydrofolate + 0.00160004 5-Methyltetrahydrofolate + 0.00160004 GSH + 0.00160004 Heme + 0.00160004 Siroheme + 0.00160004 Spermidine + 0.00160004 Putrescine + 0.00160004 TPP + 0.00160004 Ubiquinone-8 + 0.00160004 2-Demethylmenaquinone 8 + 0.00160004 Menaquinone 8 + 0.00160004 Calomide + 0.0248035 Stearoylcardiolipin (B. subtilis) + 0.0248035 Phosphatidylglycerol dioctadecanoyl + 0.0248035 phosphatidylethanolamine dioctadecanoyl + 0.0320793 Lauroyl-KDO2-lipid IV(A) + 0.0320793 Bactoprenyl diphosphate + 0.0320793 Peptidoglycan polymer (n subunits) + 40 ATP + 40 H2O => 0.00160004 apo-ACP + 39.9984 Phosphate + 0.00160004 Dimethylbenzimidazole + 0.00160004 Cobinamide + 0.0320793 Peptidoglycan polymer (n-1 subunits) + 40 ADP + 40 H+ + Biomass